Organism: Bos taurus
Category: Metabolic

Description:
A triglyceride (TG, triacylglycerol, TAG, or triacylglyceride) is an ester derived from glycerol and three fatty acids. Triglycerides are the main constituents of body fat in humans and other animals, as well as vegetable fat. They are also present in the blood to enable the bidirectional transference of adipose fat and blood glucose from the liver, and are a major component of human skin oils (Wikipedia). De novo biosynthesis of triglycerides is also known as the phosphatidic acid pathway, and it is mainly associated with the liver and adipose tissue. All membrane-localized enzymes are coloured dark green in the image. First, dihydroxyacetone phosphate (or glycerone phosphate) from glycolysis is used by the cytosolic enzyme glycerol-3-phosphate dehydrogenase [NAD(+)] to synthesize sn-glycerol 3-phosphate. Second, the mitochondrial outer membrane enzyme glycerol-3-phosphate acyltransferase esterifies an acyl-group to the sn-1 position of sn-glycerol 3-phosphate to form 1-acyl-sn-glycerol 3-phosphate (lysophosphatidic acid or LPA). The next three steps are localized to the endoplasmic reticulum membrane. The enzyme 1-acyl-sn-glycerol-3-phosphate acyltransferase converts LPA into phosphatidic acid (1,2-diacyl-sn-glycerol 3-phosphate) by esterifying an acyl-group to the sn-2 position of the glycerol backbone. Next, magnesium-dependent phosphatidate phosphatase catalyzes the conversion of phosphatidic acid into diacylglycerol. Last, the enzyme diacylglycerol O-acyltransferase synthesizes triacylglycerol from diacylglycerol and a fatty acyl-CoA.

Proteins:
Glycerol-3-phosphate dehydrogenase [NAD(+)], cytoplasmic (GPD1, Q5EA88); Dihydroxyacetone phosphate acyltransferase (GNPAT, A4IF87); Lipin 1 (LPIN1, E1BPE8); Diacylglycerol O-acyltransferase 1 (DGAT1, Q8MK44); 1-acyl-sn-glycerol-3-phosphate acyltransferase alpha (AGPAT1, Q95JH2)

Metabolites:
Anteisopentacosanoyl-CoA; Coenzyme A; DG(a-25:0/i-22:0/0:0); Dihydroxyacetone phosphate; Glycerol 3-phosphate; Hydrogen Ion; Isodocosanoyl-CoA; LPA(a-25:0/0:0); NAD; NADH; PA(a-25:0/i-22:0); Phosphate; TG(a-25:0/i-22:0/i-22:0); Water

Steps:
1. NADH + Dihydroxyacetone phosphate + Hydrogen Ion => NAD + Glycerol 3-phosphate; catalysed by Glycerol-3-phosphate dehydrogenase [NAD(+)], cytoplasmic (GPD1)
2. Anteisopentacosanoyl-CoA + Glycerol 3-phosphate => Coenzyme A + LPA(a-25:0/0:0); catalysed by Dihydroxyacetone phosphate acyltransferase (GNPAT)
3. Transport: LPA(a-25:0/0:0) [Mitochondrial Outer Membrane] => LPA(a-25:0/0:0) [Endoplasmic Reticulum Membrane]
4. LPA(a-25:0/0:0) + Isodocosanoyl-CoA => Coenzyme A + PA(a-25:0/i-22:0); catalysed by 1-acyl-sn-glycerol-3-phosphate acyltransferase alpha (AGPAT1)
5. Water + PA(a-25:0/i-22:0) => DG(a-25:0/i-22:0/0:0) + Phosphate; catalysed by Lipin 1 (LPIN1)
6. DG(a-25:0/i-22:0/0:0) + Isodocosanoyl-CoA => TG(a-25:0/i-22:0/i-22:0) + Coenzyme A; catalysed by Diacylglycerol O-acyltransferase 1 (DGAT1)

Linked pathways:
Glycolysis via Dihydroxyacetone phosphate

Pathway: De Novo Triacylglycerol Biosynthesis TG(a-25:0/i-22:0/i-22:0) (SMP0110941, PW111984)